One subsystem of KBase model GCF_000203835.1, a genome-scale metabolic model of Streptomyces coelicolor A3(2): 3 reactions and 1 gene.
The model file names no subsystems; reactions are grouped by the subsystem or pathway that their identifiers have in BiGG, VMH, KEGG or MetaCyc, so a group may be only a fragment of its pathway.

1. Geranylgeranyl-diphosphate:geranylgeranyl-diphosphate geranylgeranyltransferase, EC 2.5.1.32, 2.5.1.99
   2 Geranylgeranyl diphosphate → PPi + H+ + Prephytoene diphosphate  (cytosol)
   Genes: SCO0187

2. prephytoene diphosphate:geranylgeranyl-diphosphate geranylgeranyltransferase, EC 2.5.1.32
   Prephytoene diphosphate → PPi + H+ + 15-cis-Phytoene  (cytosol)
   Genes: SCO0187

3. prephytoene diphosphate:geranylgeranyl-diphosphate geranylgeranyltransferase, EC 2.5.1.32
   Prephytoene diphosphate → PPi + H+ + Phytoene  (cytosol)
   Genes: SCO0187

Subsystem: Carotenoid biosynthesis